One subsystem of Salmonella_typhimurium_LT2_SEED_model (yw595/SEED), a genome-scale metabolic model of Salmonella enterica subsp. enterica serovar Typhimurium str. LT2: 5 reactions and 10 genes.

reaction | equation | compartment | EC | gene rule | PMID
Sedoheptulose-7-phosphate:D-glyceraldehyde-3-phosphate | Glyceraldehyde3-phosphate + Sedoheptulose7-phosphate <=> ribose-5-phosphate + D-Xylulose5-phosphate | cytosol | 2.2.1.1 | (peg.2263 and peg.2264) or (peg.2390) or (peg.2969) | -
D-Fructose 6-phosphate:D-glyceraldehyde-3-phosphate glycolaldehyde | D-fructose-6-phosphate + Glyceraldehyde3-phosphate <=> D-Xylulose5-phosphate + D-Erythrose4-phosphate | cytosol | 2.2.1.1 | (peg.2263 and peg.2264) or (peg.2390) or (peg.2969) | -
D-Ribulose-5-phosphate 3-epimerase | D-Ribulose5-phosphate <=> D-Xylulose5-phosphate | cytosol | 5.1.3.1 | (peg.3363) or (peg.3934) | -
Sedoheptulose-7-phosphate:D-glyceraldehyde-3-phosphate | Glyceraldehyde3-phosphate + Sedoheptulose7-phosphate <=> D-fructose-6-phosphate + D-Erythrose4-phosphate | cytosol | 2.2.1.2 | (peg.2389) or (peg.3963) or (peg.7) | -
beta-D-Glucose-6-phosphate:NADP+ 1-oxoreductase | NADP + beta-D-Glucose 6-phosphate <=> NADPH + H+ + 6-phospho-D-glucono-1-5-lactone | cytosol | 1.1.1.49 | peg.1826 | -

Subsystem: Pentose phosphate pathway